A KEGG organism pathway
Organism: Amycolatopsis mediterranei RB (Prokaryotes > Bacteria > Actinomycetota > Amycolatopsis)
Projected from a reference pathway through KEGG orthologs, so not all of it need apply to this organism.

Reaction sequence 1 (genes listed for only part of it)
1) Tetrahydrofolate <=> 5,10-Methylenetetrahydrofolate. 5,10-Methylenetetrahydrofolate + Glycine + H2O <=> Tetrahydrofolate + L-Serine (R00945, EC 2.1.2.1). Catalysed by glycine hydroxymethyltransferase: glyA (B737_1804), glyA (B737_7442), glyA (B737_8627).
2) 5,10-Methylenetetrahydrofolate <=> 5,10-Methenyltetrahydrofolate. 5,10-Methylenetetrahydrofolate + NADP+ <=> 5,10-Methenyltetrahydrofolate + NADPH (R01220, EC 1.5.1.5). Catalysed by methylenetetrahydrofolate dehydrogenase (NADP+) / methenyltetrahydrofolate cyclohydrolase: folD (B737_0818).
3) 5,10-Methenyltetrahydrofolate <=> 10-Formyltetrahydrofolate. 5,10-Methenyltetrahydrofolate + H2O <=> 10-Formyltetrahydrofolate + H+ (R01655, EC 3.5.4.9). Catalysed by methylenetetrahydrofolate dehydrogenase (NADP+) / methenyltetrahydrofolate cyclohydrolase: folD.
4) 10-Formyltetrahydrofolate <=> Tetrahydrofolate. Reaction R00943. No gene is listed for this step.

Further reactions
5-Methyltetrahydrofolate <=> Tetrahydrofolate. 5-Methyltetrahydrofolate + L-Homocysteine <=> Tetrahydrofolate + L-Methionine (R00946, EC 2.1.1.13). Catalysed by 5-methyltetrahydrofolate--homocysteine methyltransferase: metH (B737_4860), metH (B737_5113).
Tetrahydrofolate <=> 5,10-Methylenetetrahydrofolate. [Protein]-S8-aminomethyldihydrolipoyllysine + Tetrahydrofolate <=> Dihydrolipoylprotein + 5,10-Methylenetetrahydrofolate + Ammonia (R04125, EC 2.1.2.10). Catalysed by glycine cleavage system T protein (aminomethyltransferase): gcvT (B737_1802).
5,10-Methylenetetrahydrofolate <=> Dihydrofolate. dUMP + 5,10-Methylenetetrahydrofolate <=> Dihydrofolate + dTMP (R02101, EC 2.1.1.45). Catalysed by thymidylate synthase: thyA (B737_4059).
Dihydrofolate <=> Tetrahydrofolate. Tetrahydrofolate + NAD+ <=> Dihydrofolate + NADH + H+ (R00936, EC 1.5.1.3). Catalysed by dihydrofolate reductase: folA (B737_4060).
Dihydrofolate <=> Tetrahydrofolate. Tetrahydrofolate + NADP+ <=> Dihydrofolate + NADPH + H+ (R00939, EC 1.5.1.3). Catalysed by dihydrofolate reductase: folA.
5,10-Methylenetetrahydrofolate <=> Tetrahydrofolate. 5,10-Methylenetetrahydrofolate + dUMP + NADPH + H+ <=> Tetrahydrofolate + dTMP + NADP+ (R06613, EC 2.1.1.148). Catalysed by thymidylate synthase (FAD): thyX (B737_6214).
5,10-Methylenetetrahydrofolate => 5-Methyltetrahydrofolate. 5-Methyltetrahydrofolate + NAD+ <=> 5,10-Methylenetetrahydrofolate + NADH + H+ (R07168, EC 1.5.1.54). Catalysed by methylenetetrahydrofolate reductase (NADH): metF (B737_2301).
5,10-Methenyltetrahydrofolate => Folinic acid. Folinic acid <=> 5,10-Methenyltetrahydrofolate + H2O (R02300, EC 2.1.2.10). Catalysed by glycine cleavage system T protein (aminomethyltransferase): gcvT.
Folinic acid => 5,10-Methenyltetrahydrofolate. ATP + Folinic acid + H+ <=> ADP + Orthophosphate + 5,10-Methenyltetrahydrofolate (R02301, EC 6.3.3.2). Catalysed by 5-formyltetrahydrofolate cyclo-ligase: B737_8185.
5,10-Methenyltetrahydrofolate => Tetrahydrofolate. 5'-Phosphoribosylglycinamide + 5,10-Methenyltetrahydrofolate + H2O <=> 5'-Phosphoribosyl-N-formylglycinamide + Tetrahydrofolate (R04326, EC 2.1.2.2). Catalysed by phosphoribosylglycinamide formyltransferase 1: purN (B737_0805).
10-Formyltetrahydrofolate => Tetrahydrofolate. 10-Formyltetrahydrofolate + H2O <=> Formate + Tetrahydrofolate (R00944, EC 3.5.1.10). Catalysed by formyltetrahydrofolate deformylase: purU (B737_7437), purU (B737_0446).
10-Formyltetrahydrofolate => Tetrahydrofolate. L-Methionyl-tRNA + 10-Formyltetrahydrofolate <=> Tetrahydrofolate + N-Formylmethionyl-tRNA (R03940, EC 2.1.2.9). Catalysed by methionyl-tRNA formyltransferase: fmt (B737_4980), fmt (B737_2737).
10-Formyltetrahydrofolate <=> Tetrahydrofolate. 10-Formyltetrahydrofolate + 5'-Phosphoribosylglycinamide <=> Tetrahydrofolate + 5'-Phosphoribosyl-N-formylglycinamide (R04325, EC 2.1.2.2). Catalysed by phosphoribosylglycinamide formyltransferase 1: purN.
10-Formyltetrahydrofolate <=> Tetrahydrofolate. 10-Formyltetrahydrofolate + 1-(5'-Phosphoribosyl)-5-amino-4-imidazolecarboxamide <=> Tetrahydrofolate + 1-(5'-Phosphoribosyl)-5-formamido-4-imidazolecarboxamide (R04560, EC 2.1.2.3). Catalysed by phosphoribosylaminoimidazolecarboxamide formyltransferase / IMP cyclohydrolase: purH (B737_0806).
Folate => Tetrahydrofolate. Tetrahydrofolate + 2 NAD+ <=> Folate + 2 NADH + 2 H+ (R00937, EC 1.5.1.3). Catalysed by dihydrofolate reductase: folA.
Folate => Tetrahydrofolate. Tetrahydrofolate + 2 NADP+ <=> Folate + 2 NADPH + 2 H+ (R00940, EC 1.5.1.3). Catalysed by dihydrofolate reductase: folA.
Folate <=> Dihydrofolate. Dihydrofolate + NAD+ <=> Folate + NADH + H+ (R02235, EC 1.5.1.3). Catalysed by dihydrofolate reductase: folA.
Folate <=> Dihydrofolate. Dihydrofolate + NADP+ <=> Folate + NADPH + H+ (R02236, EC 1.5.1.3). Catalysed by dihydrofolate reductase: folA.

Name of this pathway: One carbon pool by folate - Amycolatopsis mediterranei RB
KEGG pathway amz00670
Class: Metabolism > Metabolism of cofactors and vitamins

Modules complete in this genome
Tetrahydrofolate biosynthesis, GTP => THF (M00126)
Methionine degradation (M00035)
Betaine biosynthesis, choline => betaine (M00555)
Glycine cleavage system (M00621)
